# Sesquiterpenoid and triterpenoid biosynthesis - Burkholderia mallei NCTC 10229
KEGG pathway bml00909
Organism: Burkholderia mallei NCTC 10229 (Prokaryotes > Bacteria > Betaproteobacteria > Burkholderia)
The steps and any description are KEGG's general ones. This genome's genes are matched to them by orthology.
Class: Metabolism > Metabolism of terpenoids and polyketides

## Reactions
trans,trans-Farnesyl diphosphate => Presqualene diphosphate. 2 trans,trans-Farnesyl diphosphate <=> Diphosphate + Presqualene diphosphate (R00702, EC 2.5.1.21). Catalysed by farnesyl-diphosphate farnesyltransferase: BMA10229_1132.
Presqualene diphosphate => Squalene. Presqualene diphosphate + NADPH + H+ <=> Diphosphate + Squalene + NADP+ (R02872, EC 2.5.1.21). Catalysed by farnesyl-diphosphate farnesyltransferase: BMA10229_1132.
Squalene <=> Diploptene (R07322, EC 5.4.99.17). Catalysed by squalene-hopene/tetraprenyl-beta-curcumene cyclase: shc (BMA10229_1408).
Squalene => Diplopterol. Squalene + H2O <=> Diplopterol (R07323, EC 4.2.1.129). Catalysed by squalene-hopene/tetraprenyl-beta-curcumene cyclase: shc.
